One subsystem of Lactobacillus brevis (jmcamza/biotech-strains-gems), a genome-scale metabolic model of Levilactobacillus brevis: 17 reactions and 13 genes.
The model file names no subsystems; reactions are grouped by the subsystem or pathway that their identifiers have in BiGG, VMH, KEGG or MetaCyc, so a group may be only a fragment of its pathway.

1. Phosphoribosylaminoimidazole carboxylase (mutase rxn), EC 5.4.99.18
   5-amino-1-(5-phospho-D-ribosyl)imidazole-4-carboxylate <=> 5-phosphoribosyl-5-carboxyaminoimidazole  (cytosol)
   Genes: WP_065201631.1

2. Aminoimidazole riboside kinase
   ATP + Aminoimidazole-riboside => ADP + 5-amino-1-(5-phospho-D-ribosyl)imidazole + H+  (cytosol)

3. Phosphoribosylaminoimidazole carboxylase, EC 6.3.4.18
   5-amino-1-(5-phospho-D-ribosyl)imidazole + ATP + Bicarbonate => 5-phosphoribosyl-5-carboxyaminoimidazole + ADP + H+ + Phosphate  (cytosol)
   Genes: WP_015473988.1 or WP_065201631.1

4. CTP synthase (glutamine), EC 6.3.4.2
   ATP + L-Glutamine + H2O + UTP => ADP + CTP + L-Glutamate + 2 H+ + Phosphate  (cytosol)
   Genes: DQN51_RS02600

5. Orotidine-5'-phosphate decarboxylase, EC 4.1.1.23
   H+ + Orotidine 5'-phosphate => CO2 + UMP  (cytosol)
   Genes: WP_065200989.1

6. Orotate phosphoribosyltransferase, EC 2.4.2.10
   Orotidine 5'-phosphate + Diphosphate <=> Orotate + 5-Phospho-alpha-D-ribose 1-diphosphate  (cytosol)
   Genes: WP_065201750.1

7. Phosphoribosylaminoimidazolesuccinocarboxamide synthase, EC 6.3.2.6
   5-amino-1-(5-phospho-D-ribosyl)imidazole-4-carboxylate + L-Aspartate + ATP => (S)-2-[5-Amino-1-(5-phospho-D-ribosyl)imidazole-4-carboxamido]succinate + ADP + H+ + Phosphate  (cytosol)

8. Adenylosuccinate lyase, EC 4.3.2.2
   (S)-2-[5-Amino-1-(5-phospho-D-ribosyl)imidazole-4-carboxamido]succinate <=> 5-Amino-1-(5-Phospho-D-ribosyl)imidazole-4-carboxamide + Fumarate  (cytosol)
   Genes: WP_024525877.1

9. Phosphoribosylaminoimidazolecarboxamide formyltransferase, EC 2.1.2.3
   10-Formyltetrahydrofolate + 5-Amino-1-(5-Phospho-D-ribosyl)imidazole-4-carboxamide <=> 5-Formamido-1-(5-phospho-D-ribosyl)imidazole-4-carboxamide + 5,6,7,8-Tetrahydrofolate  (cytosol)

10. IMP cyclohydrolase, EC 3.5.4.10
   H2O + IMP <=> 5-Formamido-1-(5-phospho-D-ribosyl)imidazole-4-carboxamide  (cytosol)

11. Adenylsuccinate lyase, EC 4.3.2.2
   N6-(1,2-Dicarboxyethyl)-AMP <=> AMP + Fumarate  (cytosol)
   Genes: WP_024525877.1

12. Adenylosuccinate synthase, EC 6.3.4.4
   L-Aspartate + GTP + IMP => N6-(1,2-Dicarboxyethyl)-AMP + GDP + 2 H+ + Phosphate  (cytosol)
   Genes: DQN51_RS01205

13. Guanylate kinase  GMPdATP, EC 2.7.4.8
   DATP + GMP <=> DADP + GDP  (cytosol)
   Genes: gmk or DQN51_RS09320

14. GMP reductase, EC 1.7.1.7
   GMP + 2 H+ + Nicotinamide adenine dinucleotide phosphate - reduced => IMP + Nicotinamide adenine dinucleotide phosphate + Ammonium  (cytosol)
   Genes: WP_039105607.1

15. IMP dehydrogenase, EC 1.1.1.205
   H2O + IMP + Nicotinamide adenine dinucleotide => H+ + Nicotinamide adenine dinucleotide - reduced + Xanthosine 5'-phosphate  (cytosol)
   Genes: WP_065201717.1

16. GMP synthase, EC 6.3.5.2
   ATP + Ammonium + Xanthosine 5'-phosphate => AMP + GMP + 2 H+ + Diphosphate  (cytosol)
   Genes: WP_065200997.1

17. GMP synthase, EC 6.3.5.2
   ATP + L-Glutamine + H2O + Xanthosine 5'-phosphate => AMP + L-Glutamate + GMP + 2 H+ + Diphosphate  (cytosol)
   Genes: WP_011668377.1 or WP_065200997.1

Subsystem: Purine and Pyrimidine Biosynthesis